# Alanine, aspartate and glutamate metabolism - Helicobacter pylori v225d
KEGG pathway hpv00250
Organism: Helicobacter pylori v225d (Prokaryotes > Bacteria > Campylobacterota > Helicobacter)
Projected from a reference pathway through KEGG orthologs, so not all of it need apply to this organism.
Only part of this genome's gene assignments is listed here.
Class: Metabolism > Amino acid metabolism

Reactions:
L-Glutamate <=> Ammonia + 2-Oxoglutarate. L-Glutamate + NADP+ + H2O <=> 2-Oxoglutarate + Ammonia + NADPH + H+ (R00248, EC 1.4.1.4). Catalysed by glutamate dehydrogenase (NADP+): HPV225_1091.
L-Glutamate => L-Glutamine. ATP + L-Glutamate + Ammonia <=> ADP + Orthophosphate + L-Glutamine (R00253, EC 6.3.1.2). Catalysed by glutamine synthetase: glnA (HPV225_0507).
L-Glutamine => Ammonia + L-Glutamate. L-Glutamine + H2O <=> L-Glutamate + Ammonia (R00256, EC 6.3.5.5). Catalysed by carbamoyl-phosphate synthase large subunit: carB (HPV225_0939); carbamoyl-phosphate synthase small subunit: carA (HPV225_1271).
L-Glutamine => Carbamoyl phosphate. 2 ATP + L-Glutamine + HCO3- + H2O <=> 2 ADP + Orthophosphate + L-Glutamate + Carbamoyl phosphate (R00575, EC 6.3.5.5). Catalysed by carbamoyl-phosphate synthase large subunit: carB; carbamoyl-phosphate synthase small subunit: carA.
2-Oxoglutaramate => 2-Oxoglutarate. 2-Oxoglutaramate + H2O <=> 2-Oxoglutarate + Ammonia (R00269, EC 3.5.1.3). Catalysed by omega-amidase: HPV225_0327.
L-Glutamine => D-Glucosamine 6-phosphate. L-Glutamine + D-Fructose 6-phosphate <=> L-Glutamate + D-Glucosamine 6-phosphate (R00768, EC 2.6.1.16). Catalysed by glutamine---fructose-6-phosphate transaminase (isomerizing): glmS (HPV225_1487).
(S)-1-Pyrroline-5-carboxylate <=> L-Glutamate. (S)-1-Pyrroline-5-carboxylate + NAD+ + 2 H2O <=> L-Glutamate + NADH + H+ (R00707, EC 1.2.1.88). Catalysed by RHH-type transcriptional regulator, proline utilization regulon repressor / proline dehydrogenase / delta 1-pyrroline-5-carboxylate dehydrogenase: HPV225_0059.
(S)-1-Pyrroline-5-carboxylate <=> L-Glutamate. (S)-1-Pyrroline-5-carboxylate + NADP+ + 2 H2O <=> L-Glutamate + NADPH + H+ (R00708, EC 1.2.1.88). Catalysed by RHH-type transcriptional regulator, proline utilization regulon repressor / proline dehydrogenase / delta 1-pyrroline-5-carboxylate dehydrogenase: HPV225_0059.
Pyruvate => L-Alanine. L-Alanine + NAD+ + H2O <=> Pyruvate + Ammonia + NADH + H+ (R00396, EC 1.4.1.1). Catalysed by alanine dehydrogenase: HPV225_1462.
2-Oxosuccinamate => Oxaloacetate. 2-Oxosuccinamate + H2O <=> Oxaloacetate + Ammonia (R00348, EC 3.5.1.3). Catalysed by omega-amidase: HPV225_0327.
L-Aspartate <=> Oxaloacetate. L-Aspartate + 2-Oxoglutarate <=> Oxaloacetate + L-Glutamate (R00355, EC 2.6.1.1). Catalysed by aspartate aminotransferase: HPV225_0679.
L-Asparagine => L-Aspartate. L-Asparagine + H2O <=> L-Aspartate + Ammonia (R00485, EC 3.5.1.1). Catalysed by L-asparaginase: HPV225_0732.
L-Aspartate => Fumarate. L-Aspartate <=> Fumarate + Ammonia (R00490, EC 4.3.1.1). Catalysed by aspartate ammonia-lyase: aspA (HPV225_0657).
L-Aspartate => N6-(1,2-Dicarboxyethyl)-AMP. GTP + IMP + L-Aspartate <=> GDP + Orthophosphate + N6-(1,2-Dicarboxyethyl)-AMP (R01135, EC 6.3.4.4). Catalysed by adenylosuccinate synthase: purA (HPV225_0274).
N6-(1,2-Dicarboxyethyl)-AMP => Fumarate. N6-(1,2-Dicarboxyethyl)-AMP <=> Fumarate + AMP (R01083, EC 4.3.2.2). Catalysed by adenylosuccinate lyase: purB (HPV225_1131).
L-Aspartate => N-Carbamoyl-L-aspartate. Carbamoyl phosphate + L-Aspartate <=> Orthophosphate + N-Carbamoyl-L-aspartate (R01397, EC 2.1.3.2). Catalysed by aspartate carbamoyltransferase catalytic subunit: pyrB (HPV225_0383).
